Lactobacillus plantarum strain Nizo2889 (Tjmoutinho/Lactobacillus): Retinol metabolism
Organism: Lactiplantibacillus plantarum
4 reactions and 7 genes.
The model file names no subsystems; reactions are grouped by the subsystem or pathway that their identifiers have in BiGG, VMH, KEGG or MetaCyc, so a group may be only a fragment of its pathway.

- Palmitoyl-CoA + Retinol ⇌ CoA + Retinol palmitate in the cytosol. Palmitoyl-CoA:retinol O-acyltransferase (EC 2.3.1.76), encoded by 1590_._221_._peg_._1787.
- Retinol + Acyl-CoA ⇌ CoA + H+ + Retinyl ester in the cytosol. Acyl-CoA:retinol O-acyltransferase (EC 2.3.1.76), encoded by 1590_._221_._peg_._1787.
- NAD + Retinol ⇌ NADH + H+ + Retinal in the cytosol. Retinol:NAD+ oxidoreductase (EC 1.1.1.1, 1.1.1.105), encoded by 1590_._221_._peg_._1307 or 1590_._221_._peg_._2114 or 1590_._221_._peg_._2638 or 1590_._221_._peg_._357 or 1590_._221_._peg_._57 or 1590_._221_._peg_._935.
- Palmitoyl-CoA + 11-cis-Retinol ⇌ CoA + 11-cis-Retinyl palmitate in the cytosol. Palmitoyl-CoA:retinol O-acyltransferase (EC 2.3.1.76), encoded by 1590_._221_._peg_._1787.

Genes: 1590_._221_._peg_._1787, 1590_._221_._peg_._1307, 1590_._221_._peg_._2114, 1590_._221_._peg_._2638, 1590_._221_._peg_._357, 1590_._221_._peg_._57, 1590_._221_._peg_._935